Taurine and hypotaurine metabolism in Homo sapiens
Subsystem of model (MSBIDynamics/HMPV-Host-VBOF), a genome-scale metabolic model of Homo sapiens. It holds 6 reactions and 5 genes.
The model file names no subsystems; reactions are grouped by the subsystem or pathway that their identifiers have in BiGG, VMH, KEGG or MetaCyc, so a group may be only a fragment of its pathway.

1. Cysteine oxidase (CYSO), EC 1.13.11.20
   L-Cysteine + O2 => 3-Sulfino-L-alanine + 2 H+  (cytosol)
   Genes: CDO1
   Rhea 20442, 20441; KEGG R00893; MetaNetX MNXR96993

2. 3-Sulfino-L-alanine carboxy-lyase (3SALACBOXL), EC 4.1.1.29
   3-Sulfino-L-alanine + H+ => CO2 + Hypotaurine; 2-Aminoethanesulfinic acid  (cytosol)
   Genes: GAD2 or CSAD or GAD1 or GAD1
   MetaNetX MNXR94978

3. Hypotaurine oxidase (HYPTROX)
   2 H+ + 2 Hypotaurine; 2-Aminoethanesulfinic acid + O2 => 2 Taurine  (cytosol)
   MetaNetX MNXR100764

4. Taurine transport (sodium symport) (cytosol to peroxisome) (TAURtcx)
   Sodium [cytosol] + Taurine [cytosol] <=> Sodium [peroxisome/glyoxysome] + Taurine [peroxisome/glyoxysome]
   Genes: SLC6A6
   MetaNetX MNXR104735

5. Cysteinesulfinic acid oxidase (3SALAOX)
   2 3-Sulfino-L-alanine + 2 H+ + O2 => 2 L-Cysteate  (cytosol)
   MetaNetX MNXR94979

6. 3-Sulfoalanine carboxy-lyase (LCYSTCBOXL), EC 4.1.1.15, 4.1.1.29
   L-Cysteate + H+ => CO2 + Taurine  (cytosol)
   Genes: GAD1 or GAD1 or GAD2 or CSAD
   Rhea 25222, 25221; KEGG R01682; MetaNetX MNXR101032